Purine metabolism in an organism or community that the file does not name
Subsystem of EhellemATCC50504 (maureencarey/paradigm), a genome-scale metabolic model of an organism or community that the file does not name. It holds 7 reactions and 4 genes.
The model file names no subsystems; reactions are grouped by the subsystem or pathway that their identifiers have in BiGG, VMH, KEGG or MetaCyc, so a group may be only a fragment of its pathway.

- ATP + IDP → ADP + ITP in the cytoplasm. Nucleoside diphosphate kinase  ATPIDP (EC 2.7.4.6), encoded by EHEL_061520-t26_1-p1.
- GTP → 3',5'-Cyclic GMP + H+ + Diphosphate in the cytoplasm. Guanylate cyclase (EC 4.6.1.1, 4.6.1.2), encoded by EHEL_090460 or EHEL_111040.
- DGDP + H+ + Phosphoenolpyruvate → DGTP + Pyruvate in the cytoplasm. DGTP:pyruvate 2-O-phosphotransferase, cytosol (EC 2.7.1.40), encoded by EHEL_090610.
- ATP + GDP + H+ → ADP + GTP in the cytoplasm. ATP:GDP phosphotransferase, mitochondria (EC 2.7.4.6), encoded by EHEL_061520-t26_1-p1.
- ATP + DGDP + H+ → ADP + DGTP in the cytoplasm. ATP:dGDP phosphotransferase, mitochondria (EC 2.7.4.6), encoded by EHEL_061520-t26_1-p1.
- Allantoin + H2O + H+ → Allantoate in the cytoplasm. (S)(+)-allantoin amidohydrolase (EC 3.5.2.5), no gene assigned.
- Allantoate + H2O + H+ → (-)-Ureidoglycolate + Urea CH4N2O in the cytoplasm. Allantoate amidinohydrolase (EC 3.5.3.4), no gene assigned.